Pathway: Biosynthesis of secondary metabolites - Nostoc sp. PCC 7120 (part 2 of 3)
KEGG pathway ana01110
Organism: Nostoc sp. PCC 7120 (Prokaryotes > Bacteria > Cyanobacteriota > Nostoc)
Projected from a reference pathway through KEGG orthologs, so not all of it need apply to this organism.

[Valine/isoleucine biosynthesis, pyruvate => valine / 2-oxobutanoate => isoleucine (module M00019, partly present)]
9) (R)-2,3-Dihydroxy-3-methylpentanoate <=> (S)-3-Methyl-2-oxopentanoic acid. (R)-2,3-Dihydroxy-3-methylpentanoate <=> (S)-3-Methyl-2-oxopentanoic acid + H2O (R05070, EC 4.2.1.9). Catalysed by dihydroxy-acid dehydratase: alr2771.
10) (S)-3-Methyl-2-oxopentanoic acid <=> L-Isoleucine. Reaction R02199. No gene is listed for this step.

[Riboflavin biosynthesis, plants and bacteria, GTP => riboflavin/FMN/FAD (module M00125, partly present)]
1) GTP <=> 2,5-Diamino-6-(5-phospho-D-ribosylamino)pyrimidin-4(3H)-one. GTP + 4 H2O <=> Formate + 2,5-Diamino-6-(5-phospho-D-ribosylamino)pyrimidin-4(3H)-one + 2 Orthophosphate (R00425, EC 3.5.4.25). Catalysed by 3,4-dihydroxy 2-butanone 4-phosphate synthase / GTP cyclohydrolase II: all3536.
2) 2,5-Diamino-6-(5-phospho-D-ribosylamino)pyrimidin-4(3H)-one <=> 5-Amino-6-(5'-phosphoribosylamino)uracil. 2,5-Diamino-6-(5-phospho-D-ribosylamino)pyrimidin-4(3H)-one + H2O <=> 5-Amino-6-(5'-phosphoribosylamino)uracil + Ammonia (R03459, EC 3.5.4.26). Catalysed by diaminohydroxyphosphoribosylaminopyrimidine deaminase / 5-amino-6-(5-phosphoribosylamino)uracil reductase: ribD (all0082).
3) 5-Amino-6-(5'-phosphoribosylamino)uracil <=> 5-Amino-6-(5'-phospho-D-ribitylamino)uracil. 5-Amino-6-(5'-phospho-D-ribitylamino)uracil + NADP+ <=> 5-Amino-6-(5'-phosphoribosylamino)uracil + NADPH + H+ (R03458, EC 1.1.1.193). Catalysed by diaminohydroxyphosphoribosylaminopyrimidine deaminase / 5-amino-6-(5-phosphoribosylamino)uracil reductase: ribD.
4) 5-Amino-6-(5'-phospho-D-ribitylamino)uracil <=> 5-Amino-6-(1-D-ribitylamino)uracil. Reaction R07280. No gene is listed for this step.
5) New starting compound: D-Ribulose 5-phosphate <=> L-3,4-Dihydroxybutan-2-one 4-phosphate. D-Ribulose 5-phosphate <=> L-3,4-Dihydroxybutan-2-one 4-phosphate + Formate (R07281, EC 4.1.99.12). Catalysed by 3,4-dihydroxy 2-butanone 4-phosphate synthase / GTP cyclohydrolase II: all3536.
6) 5-Amino-6-(1-D-ribitylamino)uracil + L-3,4-Dihydroxybutan-2-one 4-phosphate <=> 6,7-Dimethyl-8-(D-ribityl)lumazine. 5-Amino-6-(1-D-ribitylamino)uracil + L-3,4-Dihydroxybutan-2-one 4-phosphate <=> 6,7-Dimethyl-8-(D-ribityl)lumazine + 2 H2O + Orthophosphate (R04457, EC 2.5.1.78). Catalysed by 6,7-dimethyl-8-ribityllumazine synthase: 6 (alr3993).
7) 6,7-Dimethyl-8-(D-ribityl)lumazine <=> Riboflavin. 2 6,7-Dimethyl-8-(D-ribityl)lumazine <=> Riboflavin + 5-Amino-6-(1-D-ribitylamino)uracil (R00066, EC 2.5.1.9). Catalysed by riboflavin synthase: all5258.
8) Riboflavin <=> FMN. ATP + Riboflavin <=> ADP + FMN (R00549, EC 2.7.1.26). Catalysed by riboflavin kinase / FMN adenylyltransferase: alr4848.
9) FMN <=> FAD. ATP + FMN <=> Diphosphate + FAD (R00161, EC 2.7.7.2). Catalysed by riboflavin kinase / FMN adenylyltransferase: alr4848.

[Photorespiration (module M00532, partly present)]
1) D-Ribulose 1,5-bisphosphate <=> 2-Phosphoglycolate + 3-Phospho-D-glycerate. D-Ribulose 1,5-bisphosphate + Oxygen <=> 3-Phospho-D-glycerate + 2-Phosphoglycolate (R03140, EC 4.1.1.39). Catalysed by ribulose-bisphosphate carboxylase large chain: rbcL (alr1524); ribulose-bisphosphate carboxylase small chain: rbcS (alr1526).
2) 2-Phosphoglycolate <=> Glycolate. 2-Phosphoglycolate + H2O <=> Glycolate + Orthophosphate (R01334, EC 3.1.3.18). Catalysed by phosphoglycolate phosphatase: all0135, all2681, alr4944.
3) Glycolate + Oxygen <=> Glyoxylate + Hydrogen peroxide (R00475, EC 1.1.3.15). Catalysed by glycolate dehydrogenase FAD-linked subunit: glcD (alr5269); glycolate dehydrogenase FAD-binding subunit: glcE (all0624); glycolate dehydrogenase iron-sulfur subunit: all0623.
4) Hydrogen peroxide <=> Oxygen. Reaction R00009. No gene is listed for this step.
5) From the product of step 3: Glyoxylate + L-Glutamate <=> 2-Oxoglutarate + Glycine. Glycine + 2-Oxoglutarate <=> Glyoxylate + L-Glutamate (R00372, EC 2.6.1.44). Catalysed by alanine-glyoxylate transaminase / serine-glyoxylate transaminase / serine-pyruvate transaminase: alr1004.
- Alternative to step 5: Glyoxylate => Glycine. L-Alanine + Glyoxylate <=> Pyruvate + Glycine (R00369, EC 2.6.1.44). Catalysed by alanine-glyoxylate transaminase / serine-glyoxylate transaminase / serine-pyruvate transaminase: alr1004.
6) Glycine <=> L-Serine. 5,10-Methylenetetrahydrofolate + Glycine + H2O <=> Tetrahydrofolate + L-Serine (R00945, EC 2.1.2.1). Catalysed by glycine hydroxymethyltransferase: alr4806.
7) L-Serine + Glyoxylate <=> Hydroxypyruvate + Glycine (R00588, EC 2.6.1.45). Catalysed by alanine-glyoxylate transaminase / serine-glyoxylate transaminase / serine-pyruvate transaminase: alr1004.
8) Hydroxypyruvate <=> D-Glycerate. Reaction R01388 or R01392. No gene is listed for this step.
9) D-Glycerate <=> 3-Phospho-D-glycerate. ATP + D-Glycerate <=> ADP + 3-Phospho-D-glycerate (R01514, EC 2.7.1.31). Catalysed by D-glycerate 3-kinase: alr2873.
10) From the product of step 7: Glycine <=> Ammonia. Glycine + Tetrahydrofolate + NAD+ <=> 5,10-Methylenetetrahydrofolate + Ammonia + CO2 + NADH + H+ (R01221, EC 1.4.1.27). Catalysed by glycine cleavage system P protein (glycine dehydrogenase): all4607; dihydrolipoyl dehydrogenase: alr4745; glycine cleavage system T protein (aminomethyltransferase): all4609; glycine cleavage system H protein: all4608.

[Shikimate pathway, phosphoenolpyruvate + erythrose-4P => chorismate (module M00022, partly present)]
1) Phosphoenolpyruvate + D-Erythrose 4-phosphate <=> 2-Dehydro-3-deoxy-D-arabino-heptonate 7-phosphate. Phosphoenolpyruvate + D-Erythrose 4-phosphate + H2O <=> 2-Dehydro-3-deoxy-D-arabino-heptonate 7-phosphate + Orthophosphate (R01826, EC 2.5.1.54). Catalysed by 3-deoxy-7-phosphoheptulonate synthase: aroF (all0574); 3-deoxy-7-phosphoheptulonate synthase: ccmA (all0408), ccmA (all0747), alr3050.
2) 2-Dehydro-3-deoxy-D-arabino-heptonate 7-phosphate <=> 3-Dehydroquinate. 2-Dehydro-3-deoxy-D-arabino-heptonate 7-phosphate <=> 3-Dehydroquinate + Orthophosphate (R03083, EC 4.2.3.4). Catalysed by 3-dehydroquinate synthase: aroB (all0417), aroB (alr1924).
3) 3-Dehydroquinate <=> 3-Dehydroshikimate. 3-Dehydroquinate <=> 3-Dehydroshikimate + H2O (R03084, EC 4.2.1.10). Catalysed by 3-dehydroquinate dehydratase II: alr2782.
4) 3-Dehydroshikimate <=> Shikimate. Reaction R02413. No gene is listed for this step.
5) Shikimate <=> Shikimate 3-phosphate. ATP + Shikimate <=> ADP + Shikimate 3-phosphate (R02412, EC 2.7.1.71). Catalysed by shikimate kinase: alr1244.
6) Shikimate 3-phosphate <=> 5-O-(1-Carboxyvinyl)-3-phosphoshikimate. Phosphoenolpyruvate + Shikimate 3-phosphate <=> Orthophosphate + 5-O-(1-Carboxyvinyl)-3-phosphoshikimate (R03460, EC 2.5.1.19). Catalysed by 3-phosphoshikimate 1-carboxyvinyltransferase: aroA (all5019).
7) 5-O-(1-Carboxyvinyl)-3-phosphoshikimate <=> Chorismate. 5-O-(1-Carboxyvinyl)-3-phosphoshikimate <=> Chorismate + Orthophosphate (R01714, EC 4.2.3.5). Catalysed by chorismate synthase: all0797.

[Trehalose biosynthesis, D-glucose-1P => trehalose (module M00565, partly present)]
1) D-Glucose 1-phosphate <=> ADP-glucose. ATP + D-Glucose 1-phosphate <=> Diphosphate + ADP-glucose (R00948, EC 2.7.7.27). Catalysed by glucose-1-phosphate adenylyltransferase: agp (all4645).
2) ADP-glucose <=> Amylose. ADP-glucose + Amylose <=> ADP + Amylose (R02421, EC 2.4.1.21). Catalysed by starch synthase: alr0031, alr1879.
3) Amylose <=> Starch (R02110, EC 2.4.1.18). Catalysed by 1,4-alpha-glucan branching enzyme: glgB (all0713), all0875; 1,4-alpha-glucan branching enzyme: alr2450.
4) Starch <=> Maltodextrin. Reaction R11261. No gene is listed for this step.
5) Maltodextrin <=> 1-alpha-D-[(1->4)-alpha-D-Glucosyl](n-1)-alpha-D-glucopyranoside (R01824, EC 5.4.99.15). Catalysed by (1->4)-alpha-D-glucan 1-alpha-D-glucosylmutase: all0167.
6) 1-alpha-D-[(1->4)-alpha-D-Glucosyl](n-1)-alpha-D-glucopyranoside <=> alpha,alpha-Trehalose. 1-alpha-D-[(1->4)-alpha-D-Glucosyl](n-1)-alpha-D-glucopyranoside + H2O <=> alpha,alpha-Trehalose + Maltodextrin (R11256, EC 3.2.1.141). Catalysed by maltooligosyltrehalose trehalohydrolase: all0168.

[Glyoxylate cycle (module M00012, partly present)]
1) Acetyl-CoA + Oxaloacetate <=> Citrate. Citrate + CoA <=> Acetyl-CoA + H2O + Oxaloacetate (R00351, EC 2.3.3.5). Catalysed by 2-methylcitrate synthase: gltA (alr0222).
2) Citrate <=> cis-Aconitate. Citrate <=> cis-Aconitate + H2O (R01325, EC 4.2.1.3). Catalysed by aconitate hydratase 2 / 2-methylisocitrate dehydratase: all1267.
3) cis-Aconitate <=> Isocitrate. Isocitrate <=> cis-Aconitate + H2O (R01900, EC 4.2.1.3). Catalysed by aconitate hydratase 2 / 2-methylisocitrate dehydratase: all1267.
4) Isocitrate <=> Glyoxylate. Reaction R00479. No gene is listed for this step.
5) Acetyl-CoA + Glyoxylate => (S)-Malate. Reaction R00472 or R00473 then R10612. No gene is listed for this step.
6) (S)-Malate <=> Oxaloacetate. (S)-Malate + NAD+ <=> Oxaloacetate + NADH + H+ (R00342, EC 1.1.1.37). Catalysed by malate dehydrogenase: alr4322.

[Pantothenate biosynthesis, valine/L-aspartate => pantothenate (module M00119, partly present)]
1) L-Valine <=> 3-Methyl-2-oxobutanoic acid. Reaction R01214. No gene is listed for this step.
2) 3-Methyl-2-oxobutanoic acid <=> 2-Dehydropantoate. 5,10-Methylenetetrahydrofolate + 3-Methyl-2-oxobutanoic acid + H2O <=> Tetrahydrofolate + 2-Dehydropantoate (R01226, EC 2.1.2.11). Catalysed by 3-methyl-2-oxobutanoate hydroxymethyltransferase: all1522.
3) 2-Dehydropantoate <=> (R)-Pantoate. (R)-Pantoate + NADP+ <=> 2-Dehydropantoate + NADPH + H+ (R02472, EC 1.1.1.169). Catalysed by 2-dehydropantoate 2-reductase: all1319.
4) New starting compound: L-Aspartate <=> beta-Alanine. L-Aspartate <=> beta-Alanine + CO2 (R00489, EC 4.1.1.11). Catalysed by aspartate 1-decarboxylase: all3569.
5) (R)-Pantoate + beta-Alanine <=> Pantothenate. ATP + (R)-Pantoate + beta-Alanine <=> AMP + Diphosphate + Pantothenate (R02473, EC 6.3.2.1). Catalysed by pantoate ligase / CMP/dCMP kinase: panC (alr2936).

[Phenylalanine biosynthesis, chorismate => phenylpyruvate => phenylalanine (module M00024, partly present)]
1) Chorismate <=> Prephenate (R01715, EC 5.4.99.5). Catalysed by chorismate mutase: all4012.
2) Prephenate <=> Phenylpyruvate. Prephenate <=> Phenylpyruvate + H2O + CO2 (R01373, EC 4.2.1.51). Catalysed by prephenate dehydratase: alr4334.
3) Phenylpyruvate <=> L-Phenylalanine. L-Phenylalanine + 2-Oxoglutarate <=> Phenylpyruvate + L-Glutamate (R00694, EC 2.6.1.1, 2.6.1.9). Catalysed by aspartate aminotransferase: alr4853; histidinol-phosphate aminotransferase: hisC.

[Further reactions]
- trans,trans-Farnesyl diphosphate <=> Presqualene diphosphate. 2 trans,trans-Farnesyl diphosphate <=> Diphosphate + Presqualene diphosphate (R00702, EC 2.5.1.21). Catalysed by farnesyl-diphosphate farnesyltransferase: alr1805.
- Presqualene diphosphate <=> Squalene. Presqualene diphosphate + NADPH + H+ <=> Diphosphate + Squalene + NADP+ (R02872, EC 2.5.1.21). Catalysed by farnesyl-diphosphate farnesyltransferase: alr1805.
- trans-Anhydromevalonate 5-phosphate <=> Isopentenyl phosphate. trans-Anhydromevalonate 5-phosphate <=> Isopentenyl phosphate + CO2 (R12895, EC 4.1.1.126). Catalysed by flavin prenyltransferase: alr1241.
- Chorismate <=> 4-Hydroxybenzoate. 4-Hydroxybenzoate + Pyruvate <=> Chorismate (R01302, EC 4.1.3.40). Catalysed by chorismate lyase: all0938.
- 4-Hydroxybenzoate + all-trans-Polyprenyl diphosphate <=> 4-Hydroxy-3-polyprenylbenzoate. all-trans-Polyprenyl diphosphate + 4-Hydroxybenzoate <=> 4-Hydroxy-3-polyprenylbenzoate + Diphosphate (R05000, EC 2.5.1.39). Catalysed by 4-hydroxybenzoate polyprenyltransferase: alr3553.
- 4-Hydroxy-3-polyprenylbenzoate <=> 2-Polyprenylphenol. 2-Polyprenylphenol + CO2 <=> 4-Hydroxy-3-polyprenylbenzoate (R04985, EC 4.1.1.98). Catalysed by 4-hydroxy-3-polyprenylbenzoate decarboxylase: alr1108; flavin prenyltransferase: alr1241.
- 2-Polyprenyl-6-methoxyphenol <=> 2-Methoxy-6-all-trans-polyprenyl-1,4-benzoquinol. 2-Polyprenyl-6-methoxyphenol + Oxygen <=> 2-Methoxy-6-all-trans-polyprenyl-1,4-benzoquinol + H2O (R12658, EC 1.14.13.-). Catalysed by 2-octaprenyl-6-methoxyphenol hydroxylase: ubiH (all4274).
- D-Fructose 6-phosphate <=> D-Mannose 6-phosphate. D-Mannose 6-phosphate <=> D-Fructose 6-phosphate (R00772, EC 5.3.1.8). Catalysed by mannose-6-phosphate isomerase: all4342, all4538.
- D-Mannose 6-phosphate <=> D-Mannose 1-phosphate (R01818, EC 5.4.2.8). Catalysed by mannose-1-phosphate guanylyltransferase / phosphomannomutase: alr2361.
- D-Mannose 1-phosphate <=> GDP-mannose. GTP + D-Mannose 1-phosphate <=> Diphosphate + GDP-mannose (R00885, EC 2.7.7.13). Catalysed by mannose-1-phosphate guanylyltransferase: alr3400; mannose-1-phosphate guanylyltransferase: alr0188; mannose-1-phosphate guanylyltransferase / phosphomannomutase: alr2361.
- Uroporphyrinogen III <=> Precorrin 2. 2 S-Adenosyl-L-methionine + Uroporphyrinogen III <=> 2 S-Adenosyl-L-homocysteine + Precorrin 2 (R03194, EC 2.1.1.107). Catalysed by uroporphyrin-III C-methyltransferase: alr0520; uroporphyrinogen III methyltransferase / synthase: alr3450.
- Anthraniloyl-CoA <=> 2-Methylquinolin-4-ol. Anthraniloyl-CoA + 2 Malonyl-CoA <=> 2-Methylquinolin-4-ol + 3 CO2 + 3 CoA (R12049, EC 2.3.1.-). Catalysed by acyl carrier protein: asr3342.
- Indoleglycerol phosphate <=> Indole. Indoleglycerol phosphate <=> Indole + D-Glyceraldehyde 3-phosphate (R02340, EC 4.2.1.20). Catalysed by tryptophan synthase alpha chain: trpA; tryptophan synthase beta chain: trpB.
- L-Methionine <=> S-Adenosyl-L-methionine. Orthophosphate + Diphosphate + S-Adenosyl-L-methionine <=> ATP + L-Methionine + H2O (R00177, EC 2.5.1.6). Catalysed by S-adenosylmethionine synthetase: all3244, alr4124.
- beta-Carotene <=> Echinenone. beta-Carotene + 2 Reduced acceptor + 2 Oxygen <=> Echinenone + 2 Acceptor + 3 H2O (R05345, EC 1.14.99.63). Catalysed by beta-carotene/zeaxanthin 4-ketolase: alr3189.
- Echinenone <=> Canthaxanthin. Echinenone + 2 Reduced acceptor + 2 Oxygen <=> Canthaxanthin + 2 Acceptor + 3 H2O (R07563, EC 1.14.99.63). Catalysed by beta-carotene/zeaxanthin 4-ketolase: alr3189.
- L-Arogenate <=> L-Tyrosine. L-Arogenate + NADP+ <=> L-Tyrosine + CO2 + NADPH + H+ (R00733, EC 1.3.1.78). Catalysed by arogenate dehydrogenase (NADP+): all1141.
- L-Arogenate <=> L-Phenylalanine. L-Arogenate <=> L-Phenylalanine + H2O + CO2 (R00691, EC 4.2.1.51). Catalysed by prephenate dehydratase: alr4334.
- 2-Methyl-6-solanyl-1,4-benzoquinol <=> Plastoquinol-9. S-Adenosyl-L-methionine + 2-Methyl-6-solanyl-1,4-benzoquinol <=> S-Adenosyl-L-homocysteine + Plastoquinol-9 (R10709, EC 2.1.1.295). Catalysed by MPBQ/MSBQ methyltransferase: all2121.
- Cadaverine => N-Hydroxycadaverine. Cadaverine + FADH2 + Oxygen <=> N-Hydroxycadaverine + FAD + H2O (R13598, EC 1.14.13.-). Catalysed by putrescine/cadaverine/1,3-diaminopropane N-hydroxylase: all0392.
- L-Histidine => Hercynine. L-Histidine + 3 S-Adenosyl-L-methionine + H+ <=> Hercynine + 3 S-Adenosyl-L-homocysteine (R01169, EC 2.1.1.44). Catalysed by L-histidine Nalpha-methyltransferase: alr2712.
- trans,trans-Farnesyl diphosphate <=> di-trans,poly-cis-Undecaprenyl diphosphate. trans,trans-Farnesyl diphosphate + 8 Isopentenyl diphosphate <=> di-trans,poly-cis-Undecaprenyl diphosphate + 8 Diphosphate (R06447, EC 2.5.1.31). Catalysed by undecaprenyl diphosphate synthase: all2995, all3432.
- Acyl-carrier protein + Malonyl-CoA <=> Malonyl-[acyl-carrier protein]. Malonyl-CoA + Acyl-carrier protein <=> CoA + Malonyl-[acyl-carrier protein] (R01626, EC 2.3.1.39). Catalysed by [acyl-carrier-protein] S-malonyltransferase: alr0240.
- Acetyl-CoA <=> Malonyl-CoA. ATP + Acetyl-CoA + HCO3- <=> ADP + Orthophosphate + Malonyl-CoA (R00742, EC 6.4.1.2). Catalysed by acetyl-CoA carboxylase, biotin carboxylase subunit: accC (alr0939); acetyl-CoA carboxylase carboxyl transferase subunit alpha: accA (alr5285); acetyl-CoA carboxylase carboxyl transferase subunit beta: accD (all2364); acetyl-CoA carboxylase biotin carboxyl carrier protein: accB (all5057).
- Acetaldehyde <=> Acetate. Acetaldehyde + NAD+ + H2O <=> Acetate + NADH + H+ (R00710, EC 1.2.1.3). Catalysed by aldehyde dehydrogenase (NAD+): alr3672.
- Acetate <=> Acetyl-CoA. ATP + Acetate + CoA <=> AMP + Diphosphate + Acetyl-CoA (R00235, EC 6.2.1.1). Catalysed by acetyl-CoA synthetase: all4257.
- Malonyl-CoA <=> Dodecanoyl-[acyl-carrier protein]. Malonyl-CoA + Acetyl-CoA <=> Dodecanoyl-[acyl-carrier protein] (R11671). Catalysed by 3-oxoacyl-[acyl-carrier protein] reductase: fabG (alr1894); enoyl-[acyl-carrier protein] reductase I: all4391; [acyl-carrier-protein] S-malonyltransferase: alr0240.
- L-Aspartate <=> Oxaloacetate. L-Aspartate + 2-Oxoglutarate <=> Oxaloacetate + L-Glutamate (R00355, EC 2.6.1.1). Catalysed by aspartate aminotransferase: alr4853.
- Pyruvate <=> Phosphoenolpyruvate. ATP + Pyruvate + H2O <=> AMP + Phosphoenolpyruvate + Orthophosphate (R00199, EC 2.7.9.2). Catalysed by pyruvate, water dikinase: all0635, all2509, alr3146, alr3147, alr3397.
- Pyruvate <=> Phosphoenolpyruvate. ATP + Pyruvate <=> ADP + Phosphoenolpyruvate (R00200, EC 2.7.1.40). Catalysed by pyruvate kinase: all2564, all4008.
- Pyruvate <=> Acetyl-CoA. Pyruvate + CoA + NAD+ <=> Acetyl-CoA + CO2 + NADH + H+ (R00209, EC 1.2.1.104). Catalysed by pyruvate dehydrogenase E1 component subunit alpha: alr2708; pyruvate dehydrogenase E1 component subunit beta: all0122; dihydrolipoyl dehydrogenase: alr4745; pyruvate dehydrogenase E2 component (dihydrolipoyllysine-residue acetyltransferase): alr3606.
- Pyruvate <=> Acetyl-CoA. 2 Reduced ferredoxin + Acetyl-CoA + CO2 + 2 H+ <=> 2 Oxidized ferredoxin + Pyruvate + CoA (R01196, EC 1.2.7.1). Catalysed by pyruvate-ferredoxin/flavodoxin oxidoreductase: nifJ (alr1911), nifJ (alr2803).
- 4-Coumarate <=> 4-Hydroxystyrene. 4-Coumarate <=> 4-Hydroxystyrene + CO2 (R02952, EC 4.1.1.102). Catalysed by flavin prenyltransferase: alr1241.
- Dopamine <=> 3,4-Dihydroxyphenylacetaldehyde. Dopamine + H2O + Oxygen <=> 3,4-Dihydroxyphenylacetaldehyde + Ammonia + Hydrogen peroxide (R04300, EC 1.4.3.21, 1.4.3.4). Catalysed by monoamine oxidase: alr7169; primary-amine oxidase: alr3431.
- (S)-4-Hydroxymandelate <=> 4-Hydroxyphenylglyoxylate. (S)-4-Hydroxymandelate + Oxygen <=> 4-Hydroxyphenylglyoxylate + Hydrogen peroxide (R06633, EC 1.1.3.46). Catalysed by 4-hydroxymandelate oxidase: all0170.
- L-Tyrosine <=> 3-(4-Hydroxyphenyl)pyruvate. L-Tyrosine + 2-Oxoglutarate <=> 3-(4-Hydroxyphenyl)pyruvate + L-Glutamate (R00734, EC 2.6.1.1, 2.6.1.9). Catalysed by aspartate aminotransferase: alr4853; histidinol-phosphate aminotransferase: hisC.
- Geranylgeranyl diphosphate <=> Phytyl diphosphate. Geranylgeranyl diphosphate + 3 H+ + 3 NADPH <=> Phytyl diphosphate + 3 NADP+ (R02063, EC 1.3.1.83). Catalysed by geranylgeranyl diphosphate/geranylgeranyl-bacteriochlorophyllide a reductase: chlP (alr0128).
- Geranylgeranyl diphosphate <=> all-trans-Nonaprenyl diphosphate. Geranylgeranyl diphosphate + 5 Isopentenyl diphosphate <=> all-trans-Nonaprenyl diphosphate + 5 Diphosphate (R09251, EC 2.5.1.85). Catalysed by all-trans-nonaprenyl-diphosphate synthase: sds (alr0096).
- Dimethylallyl diphosphate <=> tRNA containing 6-isopentenyladenosine. Dimethylallyl diphosphate + tRNA adenine <=> Diphosphate + tRNA containing 6-isopentenyladenosine (R01122, EC 2.5.1.75). Catalysed by tRNA dimethylallyltransferase: alr5266.
- N6-(Delta2-Isopentenyl)-adenine <=> Adenine. N6-(Delta2-Isopentenyl)-adenine + H2O + Acceptor <=> Adenine + 3-Methyl-2-butenal + Reduced acceptor (R05708, EC 1.5.99.12). Catalysed by cytokinin dehydrogenase: all0324.
- Dimethylallyl diphosphate <=> 1-Hydroxy-2-methyl-2-butenyl 4-diphosphate. Dimethylallyl diphosphate + 2 Oxidized ferredoxin + H2O <=> 1-Hydroxy-2-methyl-2-butenyl 4-diphosphate + 2 Reduced ferredoxin + 2 H+ (R08210, EC 1.17.7.4). Catalysed by 4-hydroxy-3-methylbut-2-en-1-yl diphosphate reductase: all0985.
- Menaquinone <=> Menaquinol. Menaquinone + H+ + NADH <=> Menaquinol + NAD+ (R02964, EC 1.6.5.2). Catalysed by NAD(P)H dehydrogenase (quinone): all2598.
- Phylloquinol <=> Phylloquinone. Phylloquinone + NADH + H+ <=> Phylloquinol + NAD+ (R03816, EC 1.6.5.2). Catalysed by NAD(P)H dehydrogenase (quinone): all2598.
- L-Valine <=> 3-Methyl-2-oxobutanoic acid. L-Valine + Pyruvate <=> 3-Methyl-2-oxobutanoic acid + L-Alanine (R01215, EC 2.6.1.66). Catalysed by valine--pyruvate aminotransferase: alr2811.
- L-Valine <=> 3-Methyl-2-oxobutanoic acid. L-Valine + H2O + NAD+ <=> 3-Methyl-2-oxobutanoic acid + Ammonia + NADH + H+ (R01434, EC 1.4.1.9). Catalysed by leucine dehydrogenase: all0426.
- L-Isoleucine <=> (S)-3-Methyl-2-oxopentanoic acid. L-Isoleucine + NAD+ + H2O <=> (S)-3-Methyl-2-oxopentanoic acid + Ammonia + NADH + H+ (R02196, EC 1.4.1.9). Catalysed by leucine dehydrogenase: all0426.
- 2-Oxoglutarate <=> Succinyl-CoA. 2-Oxoglutarate + CoA + NAD+ <=> Succinyl-CoA + CO2 + NADH + H+ (R08549, EC 1.2.1.105). Catalysed by dihydrolipoyl dehydrogenase: alr4745.
- L-Glutamate <=> L-Glutamyl 5-phosphate. ATP + L-Glutamate <=> ADP + L-Glutamyl 5-phosphate (R00239, EC 2.7.2.11). Catalysed by glutamate 5-kinase: alr3103.
- L-Glutamate <=> N-Acetyl-L-glutamate. Acetyl-CoA + L-Glutamate <=> CoA + N-Acetyl-L-glutamate (R00259, EC 2.3.1.1). Catalysed by glutamate N-acetyltransferase / amino-acid N-acetyltransferase: alr2073, argJ (alr4235).
- N-Acetyl-L-glutamate <=> N-Acetyl-L-glutamate 5-phosphate. ATP + N-Acetyl-L-glutamate <=> ADP + N-Acetyl-L-glutamate 5-phosphate (R02649, EC 2.7.2.8). Catalysed by acetylglutamate kinase: argB (alr1245).
- L-Glutamate + L-Aspartate 4-semialdehyde <=> 2-Oxoglutarate + L-2,4-Diaminobutanoate (R06977, EC 2.6.1.76). Catalysed by diaminobutyrate-2-oxoglutarate transaminase: all0396.
- Links L-2,4-Diaminobutanoate and 1,3-Diaminopropane. L-2,4-Diaminobutanoate <=> 1,3-Diaminopropane + CO2 (R07650, EC 4.1.1.86). Catalysed by L-2,4-diaminobutyrate decarboxylase: all0395.
- Uroporphyrinogen I <=> Coproporphyrinogen I. Uroporphyrinogen I <=> Coproporphyrinogen I + 4 CO2 (R04972, EC 4.1.1.37). Catalysed by uroporphyrinogen decarboxylase: hemE.
- Protoporphyrin <=> Magnesium protoporphyrin. ATP + Protoporphyrin + Magnesium cation + H2O <=> ADP + Orthophosphate + Magnesium protoporphyrin + 2 H+ (R03877, EC 6.6.1.1). Catalysed by magnesium chelatase subunit H: chlH (all4365), chlH (alr4733); magnesium chelatase subunit D: chlD (all0278); magnesium chelatase subunit I: chlI (all0152).
- Magnesium protoporphyrin <=> Magnesium protoporphyrin monomethyl ester. S-Adenosyl-L-methionine + Magnesium protoporphyrin <=> S-Adenosyl-L-homocysteine + Magnesium protoporphyrin monomethyl ester (R04237, EC 2.1.1.11). Catalysed by magnesium-protoporphyrin O-methyltransferase: alr3201.
- Magnesium protoporphyrin monomethyl ester <=> 13(1)-Hydroxy-magnesium-protoporphyrin IX 13-monomethyl ester. Magnesium protoporphyrin monomethyl ester + NADPH + H+ + Oxygen <=> 13(1)-Hydroxy-magnesium-protoporphyrin IX 13-monomethyl ester + NADP+ + H2O (R06265, EC 1.14.13.81). Catalysed by magnesium-protoporphyrin IX monomethyl ester (oxidative) cyclase: all1880, alr1358, alr3300.
- 13(1)-Hydroxy-magnesium-protoporphyrin IX 13-monomethyl ester <=> 13(1)-Oxo-magnesium-protoporphyrin IX 13-monomethyl ester. 13(1)-Hydroxy-magnesium-protoporphyrin IX 13-monomethyl ester + NADPH + H+ + Oxygen <=> 13(1)-Oxo-magnesium-protoporphyrin IX 13-monomethyl ester + NADP+ + 2 H2O (R06266, EC 1.14.13.81). Catalysed by magnesium-protoporphyrin IX monomethyl ester (oxidative) cyclase: all1880, alr1358, alr3300.
- 13(1)-Oxo-magnesium-protoporphyrin IX 13-monomethyl ester <=> Divinylprotochlorophyllide. 13(1)-Oxo-magnesium-protoporphyrin IX 13-monomethyl ester + NADPH + H+ + Oxygen <=> Divinylprotochlorophyllide + NADP+ + 2 H2O (R06267, EC 1.14.13.81). Catalysed by magnesium-protoporphyrin IX monomethyl ester (oxidative) cyclase: all1880, alr1358, alr3300.
- Biliverdin <=> (3Z)-Phycocyanobilin. Biliverdin + 4 Reduced ferredoxin <=> (3Z)-Phycocyanobilin + 4 Oxidized ferredoxin (R05817, EC 1.3.7.5). Catalysed by phycocyanobilin:ferredoxin oxidoreductase: alr3707.
- Heme <=> Heme O. Heme + H2O + trans,trans-Farnesyl diphosphate <=> Heme O + Diphosphate (R07411, EC 2.5.1.141). Catalysed by heme o synthase: all0948.
- Heme O <=> Heme A. Heme O + H2O + 2 Acceptor <=> Heme A + 2 Reduced acceptor (R07412, EC 1.17.99.9). Catalysed by heme a synthase: all0949.
- Heme <=> Biliverdin. Heme + 6 Reduced ferredoxin + 3 Oxygen + 6 H+ <=> Biliverdin + Fe2+ + CO + 6 Oxidized ferredoxin + 3 H2O (R11579, EC 1.14.15.20). Catalysed by heme oxygenase (biliverdin-producing, ferredoxin): all1897, alr3125.
- Heme <=> Biliverdin-IX-delta. Heme + 3 Reduced acceptor + 3 Oxygen <=> Biliverdin-IX-delta + CO + Fe2+ + 3 Acceptor + 3 H2O (R11816, EC 1.14.99.58). Catalysed by heme oxygenase (biliverdin-IX-beta and delta-forming): alr5027.
- 3-Phospho-D-glycerate <=> 3-Phospho-D-glyceroyl phosphate. ATP + 3-Phospho-D-glycerate <=> ADP + 3-Phospho-D-glyceroyl phosphate (R01512, EC 2.7.2.3). Catalysed by phosphoglycerate kinase: all4131.
- 3-Phospho-D-glycerate <=> 3-Phosphonooxypyruvate. 3-Phospho-D-glycerate + NAD+ <=> 3-Phosphonooxypyruvate + NADH + H+ (R01513, EC 1.1.1.95). Catalysed by D-3-phosphoglycerate dehydrogenase / 2-oxoglutarate reductase: alr1890.
- L-Serine <=> Pyruvate. L-Serine <=> Pyruvate + Ammonia (R00220, EC 4.3.1.19). Catalysed by threonine dehydratase: all0262, alr4232.
- O-Phospho-L-serine <=> 3-Phosphonooxypyruvate. O-Phospho-L-serine + 2-Oxoglutarate <=> 3-Phosphonooxypyruvate + L-Glutamate (R04173, EC 2.6.1.52). Catalysed by phosphoserine aminotransferase: all1683.
- L-Homocysteine <=> L-Methionine. 5-Methyltetrahydrofolate + L-Homocysteine <=> Tetrahydrofolate + L-Methionine (R00946, EC 2.1.1.13). Catalysed by 5-methyltetrahydrofolate--homocysteine methyltransferase: alr0308.
- 2-(2'-Methylthio)ethylmalic acid <=> 3-(2'-Methylthio)ethylmalic acid (R08620, EC 4.2.1.170). Catalysed by 3-isopropylmalate/(R)-2-methylmalate dehydratase large subunit: leuC.
- 2-Phospho-D-glycerate <=> Phosphoenolpyruvate. 2-Phospho-D-glycerate <=> Phosphoenolpyruvate + H2O (R00658, EC 4.2.1.11). Catalysed by enolase 1/2/3: all3538.
- 2-Phospho-D-glycerate <=> 3-Phospho-D-glycerate (R01518, EC 5.4.2.11, 5.4.2.12). Catalysed by 2,3-bisphosphoglycerate-dependent phosphoglycerate mutase: all4237; 2,3-bisphosphoglycerate-independent phosphoglycerate mutase: all4182.
- Ammonia <=> L-Glutamine. L-Glutamine + H2O <=> L-Glutamate + Ammonia (R00256, EC 3.5.1.2, 6.3.5.5). Catalysed by glutaminase: all2934, all4774; carbamoyl-phosphate synthase large subunit: alr3809; carbamoyl-phosphate synthase small subunit: alr1155; phosphoribosylformylglycinamidine synthase subunit PurQ / glutaminase: alr2475.
- L-Proline <=> (S)-1-Pyrroline-5-carboxylate. L-Proline + NAD+ <=> (S)-1-Pyrroline-5-carboxylate + NADH + H+ (R01248, EC 1.5.1.2). Catalysed by pyrroline-5-carboxylate reductase: alr0488.
